One subsystem of ViNE_precursor (diCenzo-GC/ViNE_Reconstruction), a genome-scale metabolic model of an organism or community that the file does not name: 12 reactions and 28 genes.

- 2 Leave_CPD-1099 -> Leave_CPD-170 + Leave_SUCROSE in the H. RXN-8287, encoded by Leave_MtrunA17Chr8g0380141 or Leave_MtrunA17Chr7g0267991 or Leave_MtrunA17Chr7g0270181 or Leave_MtrunA17Chr1g0201161.
- 2 Root_CPD-1099 -> Root_CPD-170 + Root_SUCROSE in the H. RXN-8287, encoded by Root_MtrunA17Chr8g0380141 or Root_MtrunA17Chr7g0267991 or Root_MtrunA17Chr7g0270181 or Root_MtrunA17Chr1g0201161.
- 2 NoduleI_CPD-1099 -> NoduleI_SUCROSE + NoduleI_CPD-170 in the C. RXN-8287, encoded by NoduleI_MtrunA17Chr8g0380141 or NoduleI_MtrunA17Chr7g0267991 or NoduleI_MtrunA17Chr7g0270181 or NoduleI_MtrunA17Chr1g0201161.
- 2 NoduleI_CPD-1099 -> NoduleI_CPD-170 + NoduleI_SUCROSE in the H. RXN-8287, encoded by NoduleI_MtrunA17Chr8g0380141 or NoduleI_MtrunA17Chr7g0267991 or NoduleI_MtrunA17Chr7g0270181 or NoduleI_MtrunA17Chr1g0201161.
- 2 NoduleIId_CPD-1099 -> NoduleIId_SUCROSE + NoduleIId_CPD-170 in the C. RXN-8287, encoded by NoduleIId_MtrunA17Chr8g0380141 or NoduleIId_MtrunA17Chr7g0267991 or NoduleIId_MtrunA17Chr7g0270181 or NoduleIId_MtrunA17Chr1g0201161.
- 2 NoduleIId_CPD-1099 -> NoduleIId_CPD-170 + NoduleIId_SUCROSE in the H. RXN-8287, encoded by NoduleIId_MtrunA17Chr8g0380141 or NoduleIId_MtrunA17Chr7g0267991 or NoduleIId_MtrunA17Chr7g0270181 or NoduleIId_MtrunA17Chr1g0201161.
- 2 NoduleIIp_CPD-1099 -> NoduleIIp_SUCROSE + NoduleIIp_CPD-170 in the C. RXN-8287, encoded by NoduleIIp_MtrunA17Chr8g0380141 or NoduleIIp_MtrunA17Chr7g0267991 or NoduleIIp_MtrunA17Chr7g0270181 or NoduleIIp_MtrunA17Chr1g0201161.
- 2 NoduleIIp_CPD-1099 -> NoduleIIp_CPD-170 + NoduleIIp_SUCROSE in the H. RXN-8287, encoded by NoduleIIp_MtrunA17Chr8g0380141 or NoduleIIp_MtrunA17Chr7g0267991 or NoduleIIp_MtrunA17Chr7g0270181 or NoduleIIp_MtrunA17Chr1g0201161.
- 2 NoduleIZ_CPD-1099 -> NoduleIZ_SUCROSE + NoduleIZ_CPD-170 in the C. RXN-8287, encoded by NoduleIZ_MtrunA17Chr8g0380141 or NoduleIZ_MtrunA17Chr7g0267991 or NoduleIZ_MtrunA17Chr7g0270181 or NoduleIZ_MtrunA17Chr1g0201161.
- 2 NoduleIZ_CPD-1099 -> NoduleIZ_CPD-170 + NoduleIZ_SUCROSE in the H. RXN-8287, encoded by NoduleIZ_MtrunA17Chr8g0380141 or NoduleIZ_MtrunA17Chr7g0267991 or NoduleIZ_MtrunA17Chr7g0270181 or NoduleIZ_MtrunA17Chr1g0201161.
- 2 NoduleIII_CPD-1099 -> NoduleIII_SUCROSE + NoduleIII_CPD-170 in the C. RXN-8287, encoded by NoduleIII_MtrunA17Chr8g0380141 or NoduleIII_MtrunA17Chr7g0267991 or NoduleIII_MtrunA17Chr7g0270181 or NoduleIII_MtrunA17Chr1g0201161.
- 2 NoduleIII_CPD-1099 -> NoduleIII_CPD-170 + NoduleIII_SUCROSE in the H. RXN-8287, encoded by NoduleIII_MtrunA17Chr8g0380141 or NoduleIII_MtrunA17Chr7g0267991 or NoduleIII_MtrunA17Chr7g0270181 or NoduleIII_MtrunA17Chr1g0201161.

Genes: Leave_MtrunA17Chr8g0380141, Leave_MtrunA17Chr7g0267991, Leave_MtrunA17Chr7g0270181, Leave_MtrunA17Chr1g0201161, Root_MtrunA17Chr8g0380141, Root_MtrunA17Chr7g0267991, Root_MtrunA17Chr7g0270181, Root_MtrunA17Chr1g0201161, NoduleI_MtrunA17Chr8g0380141, NoduleI_MtrunA17Chr7g0267991, NoduleI_MtrunA17Chr7g0270181, NoduleI_MtrunA17Chr1g0201161, NoduleIId_MtrunA17Chr8g0380141, NoduleIId_MtrunA17Chr7g0267991, NoduleIId_MtrunA17Chr7g0270181, NoduleIId_MtrunA17Chr1g0201161, NoduleIIp_MtrunA17Chr8g0380141, NoduleIIp_MtrunA17Chr7g0267991, NoduleIIp_MtrunA17Chr7g0270181, NoduleIIp_MtrunA17Chr1g0201161, NoduleIZ_MtrunA17Chr8g0380141, NoduleIZ_MtrunA17Chr7g0267991, NoduleIZ_MtrunA17Chr7g0270181, NoduleIZ_MtrunA17Chr1g0201161, NoduleIII_MtrunA17Chr8g0380141, NoduleIII_MtrunA17Chr7g0267991, NoduleIII_MtrunA17Chr7g0270181, NoduleIII_MtrunA17Chr1g0201161

Subsystem: ajugose biosynthesis II (galactinol-independent)